A KEGG organism pathway
Organism: Musca domestica (house fly) (Eukaryotes > Animals > Insects > Diptera)
Genes are placed on KEGG's reference pathway by orthology. The organism may not use every step.

Reaction sequence 1:
1) D-Fructose 6-phosphate => D-Glucosamine 6-phosphate. L-Glutamine + D-Fructose 6-phosphate <=> L-Glutamate + D-Glucosamine 6-phosphate (R00768, EC 2.6.1.16). Catalysed by glutamine---fructose-6-phosphate transaminase (isomerizing): 101889985, 101892230.
2) D-Glucosamine 6-phosphate => N-Acetyl-D-glucosamine 6-phosphate. Acetyl-CoA + D-Glucosamine 6-phosphate <=> CoA + N-Acetyl-D-glucosamine 6-phosphate (R02058, EC 2.3.1.4). Catalysed by glucosamine-phosphate N-acetyltransferase: Gnpnat (101898598).
3) N-Acetyl-D-glucosamine 6-phosphate <=> N-Acetyl-alpha-D-glucosamine 1-phosphate (R08193, EC 5.4.2.3). Catalysed by phosphoacetylglucosamine mutase: nst (101901747).
4) N-Acetyl-alpha-D-glucosamine 1-phosphate => UDP-N-acetyl-alpha-D-glucosamine. UTP + N-Acetyl-alpha-D-glucosamine 1-phosphate <=> Diphosphate + UDP-N-acetyl-alpha-D-glucosamine (R00416, EC 2.7.7.23). Catalysed by UDP-N-acetylglucosamine/UDP-N-acetylgalactosamine diphosphorylase: mmy (101890766).

Reaction sequence 2:
1) alpha-D-Glucose => alpha-D-Glucose 6-phosphate. ATP + alpha-D-Glucose <=> ADP + alpha-D-Glucose 6-phosphate (R01786, EC 2.7.1.1). Catalysed by hexokinase: 101891381, 101896114, Hex-A (105261744), 109612049, 131801558.
2) alpha-D-Glucose 6-phosphate => D-Glucose 1-phosphate. D-Glucose 1-phosphate <=> alpha-D-Glucose 6-phosphate (R00959, EC 5.4.2.2). Catalysed by phosphoglucomutase: 101887602, Pgm1 (101898680), 131803889.
3) D-Glucose 1-phosphate => UDP-glucose. UTP + D-Glucose 1-phosphate <=> Diphosphate + UDP-glucose (R00289, EC 2.7.7.9). Catalysed by UTP--glucose-1-phosphate uridylyltransferase: UGP (101895356).

Reaction sequence 3:
1) D-Mannose => D-Mannose 6-phosphate. ATP + D-Mannose <=> ADP + D-Mannose 6-phosphate (R01326, EC 2.7.1.1). Catalysed by hexokinase: 101891381, 101896114, Hex-A, 109612049, 131801558.
2) D-Mannose 6-phosphate <=> D-Mannose 1-phosphate (R01818, EC 5.4.2.8). Catalysed by phosphomannomutase: Pmm2 (101901415).
3) D-Mannose 1-phosphate => GDP-mannose. GTP + D-Mannose 1-phosphate <=> Diphosphate + GDP-mannose (R00885, EC 2.7.7.13). Catalysed by mannose-1-phosphate guanylyltransferase: Gmppb (101892812), Gmppa (101899327).

Reaction sequence 4:
1) alpha-D-Galactose => alpha-D-Galactose 1-phosphate. ATP + alpha-D-Galactose <=> ADP + alpha-D-Galactose 1-phosphate (R01092, EC 2.7.1.6). Catalysed by galactokinase: 101896135.
2) alpha-D-Galactose 1-phosphate => UDP-alpha-D-galactose. UDP-glucose + alpha-D-Galactose 1-phosphate <=> D-Glucose 1-phosphate + UDP-alpha-D-galactose (R00955, EC 2.7.7.12). Catalysed by UDPglucose--hexose-1-phosphate uridylyltransferase: Galt (101890446).

Reaction sequence 5:
1) GDP-mannose => GDP-4-dehydro-6-deoxy-D-mannose. GDP-mannose <=> GDP-4-dehydro-6-deoxy-D-mannose + H2O (R00888, EC 4.2.1.47). Catalysed by GDPmannose 4,6-dehydratase: Gmd (101896811).
2) GDP-4-dehydro-6-deoxy-D-mannose => GDP-L-fucose. GDP-L-fucose + NADP+ <=> GDP-4-dehydro-6-deoxy-D-mannose + NADPH + H+ (R05692, EC 1.1.1.271). Catalysed by GDP-L-fucose synthase: Gmer (101891786).

Reaction sequence 6 (genes listed for only part of it):
1) UDP-glucose => UDP-glucuronate. UDP-glucose + H2O + 2 NAD+ <=> UDP-glucuronate + 2 NADH + 2 H+ (R00286, EC 1.1.1.22). Catalysed by UDPglucose 6-dehydrogenase: sgl (101894836).
2) UDP-glucuronate => UDP-D-xylose. UDP-glucuronate <=> UDP-D-xylose + CO2 (R01384, EC 4.1.1.35). Catalysed by UDP-glucuronate decarboxylase: Uxs (101893871).
3) UDP-D-xylose <=> UDP-L-arabinose. Reaction R01473. No gene is listed for this step.

Further reactions:
  N-Acetyl-D-mannosamine 6-phosphate => N-Acetylneuraminate 9-phosphate. N-Acetylneuraminate 9-phosphate + Orthophosphate <=> N-Acetyl-D-mannosamine 6-phosphate + Phosphoenolpyruvate + H2O (R04435, EC 2.5.1.56, 2.5.1.57). Catalysed by sialic acid synthase: NANS (101899077).
  N-Acetylneuraminate 9-phosphate => N-Acetylneuraminate. N-Acetylneuraminate 9-phosphate + H2O <=> N-Acetylneuraminate + Orthophosphate (R01805, EC 3.1.3.29). Catalysed by N-acylneuraminate-9-phosphatase: 101898061.
  D-Fructose 6-phosphate <=> D-Mannose 6-phosphate. D-Mannose 6-phosphate <=> D-Fructose 6-phosphate (R00772, EC 5.3.1.8). Catalysed by mannose-6-phosphate isomerase: Mpi (101887315).
  N-Acetyl-alpha-D-galactosamine 1-phosphate => UDP-N-acetyl-D-galactosamine. UTP + N-Acetyl-alpha-D-galactosamine 1-phosphate <=> Diphosphate + UDP-N-acetyl-D-galactosamine (R10183, EC 2.7.7.83). Catalysed by UDP-N-acetylglucosamine/UDP-N-acetylgalactosamine diphosphorylase: mmy.
  D-Mannose 6-phosphate => 3-Deoxy-D-glycero-D-galacto-non-2-ulopyranosonate 9-phosphate. Phosphoenolpyruvate + D-Mannose 6-phosphate + H2O <=> 3-Deoxy-D-glycero-D-galacto-non-2-ulopyranosonate 9-phosphate + Orthophosphate (R11439, EC 2.5.1.132). Catalysed by sialic acid synthase: NANS.
  myo-Inositol => D-Glucuronate. myo-Inositol + Oxygen <=> D-Glucuronate + H2O (R01184, EC 1.13.99.1). Catalysed by inositol oxygenase: Miox (101894367).
  N-Acetyl-D-glucosamine => N-Acetyl-D-glucosamine 6-phosphate. ATP + N-Acetyl-D-glucosamine <=> ADP + N-Acetyl-D-glucosamine 6-phosphate (R01201, EC 2.7.1.59). Catalysed by N-acetylglucosamine kinase: 101896571, 131807198.
  UDP-glucose <=> UDP-alpha-D-galactose (R00291, EC 5.1.3.2). Catalysed by UDP-glucose 4-epimerase: Gale (101889139).
  alpha-D-Glucose 6-phosphate <=> D-Fructose 6-phosphate (R13199, EC 5.3.1.9). Catalysed by glucose-6-phosphate isomerase: 101891378, 131802982.
  D-Fructose => D-Fructose 6-phosphate. ATP + D-Fructose <=> ADP + D-Fructose 6-phosphate (R00760, EC 2.7.1.1). Catalysed by hexokinase: 101891381, 101896114, Hex-A, 109612049, 131801558.
  D-Glucosamine => D-Glucosamine 6-phosphate. ATP + D-Glucosamine <=> ADP + D-Glucosamine 6-phosphate (R01961, EC 2.7.1.1). Catalysed by hexokinase: 101891381, 101896114, Hex-A, 109612049, 131801558.
  N-Acetyl-D-galactosamine => N-Acetyl-alpha-D-galactosamine 1-phosphate. N-Acetyl-D-galactosamine + ATP <=> N-Acetyl-alpha-D-galactosamine 1-phosphate + ADP (R08967, EC 2.7.1.157). Catalysed by N-acetylgalactosamine kinase: Galk (101899814).

Name of this pathway: Biosynthesis of nucleotide sugars - Musca domestica (house fly)
KEGG pathway mde01250
Class: Pathway map

Modules complete in this genome:
  UDP-Glc biosynthesis, Glc => UDP-Glc (M00549)
  UDP-Gal biosynthesis, Gal => UDP-Gal (M00554)
  UDP-GlcNAc biosynthesis, eukaryotes, Fru-6P => UDP-GlcNAc (M00892)
  GDP-L-Fuc biosynthesis, GDP-Man => GDP-L-Fuc (M01016)
  UDP-GlcNAc biosynthesis, GlcNAc => UDP-GlcNAc (M01003)
  GDP-Man biosynthesis, Man => GDP-Man (M01015)
  GDP-Man biosynthesis, Fru-6P => GDP-Man (M01000)
